# Microbial metabolism in diverse environments - Telluria mixta (part 2 of 3)
KEGG pathway tmj01120
Organism: Telluria mixta (Prokaryotes > Bacteria > Betaproteobacteria > Telluria)
Genes are placed on KEGG's reference pathway by orthology. The organism may not use every step.

[Further reactions]
- (S)-3-Hydroxybutanoyl-CoA <=> Acetoacetyl-CoA. (S)-3-Hydroxybutanoyl-CoA + NAD+ <=> Acetoacetyl-CoA + NADH + H+ (R01975, EC 1.1.1.35). Catalysed by 3-hydroxyacyl-CoA dehydrogenase: P0M04_06435, P0M04_26875.
- Acetoacetyl-CoA <=> Acetyl-CoA. 2 Acetyl-CoA <=> CoA + Acetoacetyl-CoA (R00238, EC 2.3.1.16, 2.3.1.9). Catalysed by acetyl-CoA C-acetyltransferase: P0M04_08520, P0M04_09660, P0M04_09695, P0M04_22200; acetyl-CoA acyltransferase: P0M04_06430.
- Acetoacetyl-CoA <=> (R)-3-Hydroxybutanoyl-CoA. (R)-3-Hydroxybutanoyl-CoA + NADP+ <=> Acetoacetyl-CoA + NADPH + H+ (R01977, EC 1.1.1.36). Catalysed by acetoacetyl-CoA reductase: phbB (P0M04_08515), phbB (P0M04_32090).
- Oxaloacetate + Acetyl-CoA <=> Citrate. Citrate + CoA <=> Acetyl-CoA + H2O + Oxaloacetate (R00351, EC 2.3.3.1, 2.3.3.5). Catalysed by citrate synthase: gltA (P0M04_17195); 2-methylcitrate synthase: prpC.
- Isocitrate <=> Oxalosuccinate. Isocitrate + NADP+ <=> Oxalosuccinate + NADPH + H+ (R01899, EC 1.1.1.42). Catalysed by isocitrate dehydrogenase: icd, P0M04_14365.
- Oxalosuccinate <=> 2-Oxoglutarate. Oxalosuccinate <=> 2-Oxoglutarate + CO2 (R00268, EC 1.1.1.42). Catalysed by isocitrate dehydrogenase: icd, P0M04_14365.
- 2-Oxoglutarate <=> L-Glutamate. L-Glutamate + NADP+ + H2O <=> 2-Oxoglutarate + Ammonia + NADPH + H+ (R00248, EC 1.4.1.13, 1.4.1.3). Catalysed by glutamate dehydrogenase (NAD(P)+): P0M04_16885; glutamate synthase (NADPH) large chain: P0M04_09780; glutamate synthase (NADPH) small chain: P0M04_09785.
- 5-Oxopentanoate <=> Glutarate. 5-Oxopentanoate + NAD+ + H2O <=> Glutarate + NADH + H+ (R02401, EC 1.2.1.20). Catalysed by succinate-semialdehyde dehydrogenase / glutarate-semialdehyde dehydrogenase: P0M04_11580, P0M04_16250, P0M04_19875.
- Glutarate <=> Glutaryl-CoA. Glutarate + Succinyl-CoA <=> Glutaryl-CoA + Succinate (R13035, EC 2.8.3.-). Catalysed by glutaryl-CoA transferase: P0M04_01185.
- Glutaryl-CoA <=> Crotonoyl-CoA. Glutaryl-CoA + Electron-transferring flavoprotein <=> Crotonoyl-CoA + Reduced electron-transferring flavoprotein + CO2 (R02488, EC 1.3.8.6). Catalysed by glutaryl-CoA dehydrogenase: P0M04_11900.
- L-Lysine <=> D-Lysine (R00460, EC 5.1.1.10). Catalysed by amino-acid racemase: P0M04_20540.
- trans-3-Hydroxycinnamate <=> trans-2,3-Dihydroxycinnamate. trans-3-Hydroxycinnamate + Oxygen + NADH + H+ <=> trans-2,3-Dihydroxycinnamate + H2O + NAD+ (R06787, EC 1.14.13.127). Catalysed by 3-(3-hydroxy-phenyl)propionate hydroxylase: P0M04_23860.
- Acetate <=> Acetyl-CoA. ATP + Acetate + CoA <=> AMP + Diphosphate + Acetyl-CoA (R00235, EC 6.2.1.1). Catalysed by acetyl-CoA synthetase: acs (P0M04_01840), P0M04_20430.
- 10-Formyltetrahydrofolate <=> 5,10-Methenyltetrahydrofolate. 5,10-Methenyltetrahydrofolate + H2O <=> 10-Formyltetrahydrofolate + H+ (R01655, EC 3.5.4.9). Catalysed by methylenetetrahydrofolate dehydrogenase (NADP+) / methenyltetrahydrofolate cyclohydrolase: folD (P0M04_14260).
- 5,10-Methenyltetrahydrofolate <=> 5,10-Methylenetetrahydrofolate. 5,10-Methylenetetrahydrofolate + NADP+ <=> 5,10-Methenyltetrahydrofolate + NADPH (R01220, EC 1.5.1.5). Catalysed by methylenetetrahydrofolate dehydrogenase (NADP+) / methenyltetrahydrofolate cyclohydrolase: folD.
- 5,10-Methylenetetrahydrofolate <=> 5-Methyltetrahydrofolate. 5-Methyltetrahydrofolate + NAD+ <=> 5,10-Methylenetetrahydrofolate + NADH + H+ (R07168, EC 1.5.1.54). Catalysed by methylenetetrahydrofolate reductase (NADH): metF (P0M04_07775).
- Nicotinate <=> 6-Hydroxynicotinate. Nicotinate + H2O + 2 Ferricytochrome <=> 6-Hydroxynicotinate + 2 Ferrocytochrome + 2 H+ (R09473, EC 1.17.2.1). Catalysed by nicotinate dehydrogenase subunit A: P0M04_28985; nicotinate dehydrogenase subunit B: P0M04_28990.
- (2R)-3-Sulfolactate <=> 3-Sulfopyruvate. (2R)-3-Sulfolactate + NAD+ <=> 3-Sulfopyruvate + NADH + H+ (R07136, EC 1.1.1.37). Catalysed by malate dehydrogenase: P0M04_17160.
- D-Galactonate <=> 2-Dehydro-3-deoxy-D-galactonate. D-Galactonate <=> 2-Dehydro-3-deoxy-D-galactonate + H2O (R03033, EC 4.2.1.6). Catalysed by galactonate dehydratase: dgoD (P0M04_24490).
- L-Aspartate <=> 4-Phospho-L-aspartate. ATP + L-Aspartate <=> ADP + 4-Phospho-L-aspartate (R00480, EC 2.7.2.4). Catalysed by aspartate kinase: P0M04_30755.
- 4-Phospho-L-aspartate <=> L-Aspartate 4-semialdehyde. L-Aspartate 4-semialdehyde + Orthophosphate + NADP+ <=> 4-Phospho-L-aspartate + NADPH + H+ (R02291, EC 1.2.1.11). Catalysed by aspartate-semialdehyde dehydrogenase: asd (P0M04_16655).
- 3-Oxopropanoate <=> Acetyl-CoA. 3-Oxopropanoate + CoA + NAD+ <=> Acetyl-CoA + CO2 + NADH + H+ (R00705, EC 1.2.1.18, 1.2.1.27). Catalysed by malonate-semialdehyde dehydrogenase (acetylating) / methylmalonate-semialdehyde dehydrogenase: P0M04_02935.
- 3-Oxopropanoate <=> Acetyl-CoA. 3-Oxopropanoate + CoA + NADP+ <=> Acetyl-CoA + CO2 + NADPH + H+ (R00706, EC 1.2.1.18). Catalysed by malonate-semialdehyde dehydrogenase (acetylating) / methylmalonate-semialdehyde dehydrogenase: P0M04_02935.
- D-Fructose 6-phosphate <=> D-Fructose 1,6-bisphosphate. ATP + D-Fructose 6-phosphate <=> ADP + D-Fructose 1,6-bisphosphate (R00756, EC 2.7.1.11). Catalysed by ATP-dependent phosphofructokinase / diphosphate-dependent phosphofructokinase: P0M04_19295.
- (S)-Malate <=> Pyruvate + CO2. (S)-Malate + NADP+ <=> Pyruvate + CO2 + NADPH + H+ (R00216, EC 1.1.1.40). Catalysed by malate dehydrogenase (oxaloacetate-decarboxylating)(NADP+): P0M04_12000, P0M04_23955.
- Nitrite <=> Ammonia. Ammonia + 3 NADP+ + 2 H2O <=> Nitrite + 3 NADPH + 3 H+ (R00789, EC 1.7.1.4). Catalysed by nitrite reductase [NAD(P)H] large subunit: P0M04_02795.
- Nitric oxide <=> Nitrous oxide. 2 Nitric oxide + 2 Ferrocytochrome c + 2 H+ <=> Nitrous oxide + 2 Ferricytochrome c + H2O (R00294, EC 1.7.2.5). Catalysed by nitric oxide reductase subunit B: P0M04_22690.
- Acetaldehyde <=> Acetate. Acetaldehyde + NAD+ + H2O <=> Acetate + NADH + H+ (R00710, EC 1.2.1.3). Catalysed by aldehyde dehydrogenase (NAD+): P0M04_03010, P0M04_04865, P0M04_16280, P0M04_19445.
- Acetaldehyde <=> Acetate. Acetaldehyde + NADP+ + H2O <=> Acetate + NADPH + H+ (R00711, EC 1.2.1.-). Catalysed by aldehyde dehydrogenase: P0M04_04960.
- Glycolate <=> Glyoxylate. Glycolate + NADP+ <=> Glyoxylate + NADPH + H+ (R00465, EC 1.1.1.79). Catalysed by glyoxylate/hydroxypyruvate reductase: P0M04_09455, P0M04_16355.
- Glycolate <=> Glyoxylate. Glycolate + Oxygen <=> Glyoxylate + Hydrogen peroxide (R00475, EC 1.1.3.15). Catalysed by glycolate dehydrogenase FAD-linked subunit: P0M04_04080, P0M04_05855; glycolate dehydrogenase FAD-binding subunit: glcE (P0M04_04075), glcE (P0M04_05850); glycolate dehydrogenase iron-sulfur subunit: glcF (P0M04_04070), glcF (P0M04_05845).
- Glycolate <=> Glyoxylate. Glycolate + Acceptor <=> Glyoxylate + Reduced acceptor (R00476, EC 1.1.99.14). Catalysed by glycolate dehydrogenase FAD-linked subunit: P0M04_04080, P0M04_05855; glycolate dehydrogenase FAD-binding subunit: glcE; glycolate dehydrogenase iron-sulfur subunit: glcF.
- Glycolate <=> Glyoxylate. Glycolate + NAD+ <=> Glyoxylate + NADH + H+ (R00717, EC 1.1.1.29). Catalysed by glycerate dehydrogenase: P0M04_28530.
- Succinate <=> Succinyl-CoA. Succinyl-CoA + Acetate <=> Acetyl-CoA + Succinate (R10343, EC 2.8.3.18). Catalysed by succinyl-CoA:acetate CoA-transferase: P0M04_05635.
- Fumarate + Acetoacetate <=> 4-Fumarylacetoacetate. Acetoacetate + Fumarate <=> 4-Fumarylacetoacetate + H2O (R01364, EC 3.7.1.2). Catalysed by fumarylacetoacetate (FAA) hydrolase: P0M04_17835.
- (S)-Malate <=> Glyoxylate. (S)-Malate + CoA <=> Acetyl-CoA + H2O + Glyoxylate (R00472, EC 2.3.3.9). Catalysed by malate synthase: aceB (P0M04_27485).
- Pyruvate <=> Phosphoenolpyruvate. ATP + Pyruvate <=> ADP + Phosphoenolpyruvate (R00200, EC 2.7.1.40). Catalysed by pyruvate kinase: pyk (P0M04_11850), pyk (P0M04_23065).
- Pyruvate <=> Acetyl-CoA. Pyruvate + CoA + NAD+ <=> Acetyl-CoA + CO2 + NADH + H+ (R00209, EC 1.2.1.104). Catalysed by pyruvate dehydrogenase E1 component: aceE (P0M04_14265); dihydrolipoyl dehydrogenase: P0M04_09975, lpdA (P0M04_14275), lpdA (P0M04_17405), lpdA (P0M04_25715); pyruvate dehydrogenase E2 component (dihydrolipoyllysine-residue acetyltransferase): aceF (P0M04_14270).
- Pyruvate + Succinate semialdehyde <=> 2,4-Dihydroxyhept-2-enedioate. Succinate semialdehyde + Pyruvate <=> 2,4-Dihydroxyhept-2-enedioate (R01647, EC 4.1.2.52). Catalysed by 4-hydroxy-2-oxoheptanedioate aldolase: P0M04_30125, P0M04_30325.
- Succinate semialdehyde <=> Succinate. Succinate semialdehyde + NAD+ + H2O <=> Succinate + NADH + H+ (R00713, EC 1.2.1.16). Catalysed by succinate-semialdehyde dehydrogenase / glutarate-semialdehyde dehydrogenase: P0M04_11580, P0M04_16250, P0M04_19875.
- Succinate semialdehyde <=> Succinate. Succinate semialdehyde + NADP+ + H2O <=> Succinate + NADPH + H+ (R00714, EC 1.2.1.16, 1.2.1.79). Catalysed by succinate-semialdehyde dehydrogenase / glutarate-semialdehyde dehydrogenase: P0M04_11580, P0M04_16250, P0M04_19875.
- (S)-3-Hydroxybutanoyl-CoA <=> Acetoacetyl-CoA. (S)-3-Hydroxybutanoyl-CoA + NADP+ <=> Acetoacetyl-CoA + NADPH + H+ (R01976, EC 1.1.1.157). Catalysed by 3-hydroxybutyryl-CoA dehydrogenase: paaC.
- 4-Methylcatechol <=> 3-Methyl-cis,cis-hexadienedioate. 4-Methylcatechol + Oxygen <=> 3-Methyl-cis,cis-hexadienedioate (R05299, EC 1.13.11.1). Catalysed by catechol 1,2-dioxygenase: catA.
- 3-Methyl-cis,cis-hexadienedioate <=> 3-Methylmuconolactone (R09229, EC 5.5.1.1). Catalysed by muconate cycloisomerase: P0M04_19650.
- Oxaloacetate <=> Phosphoenolpyruvate. GTP + Oxaloacetate <=> GDP + Phosphoenolpyruvate + CO2 (R00431, EC 4.1.1.32). Catalysed by phosphoenolpyruvate carboxykinase (GTP): P0M04_10115.
- Oxaloacetate <=> Phosphoenolpyruvate. ITP + Oxaloacetate <=> IDP + Phosphoenolpyruvate + CO2 (R00726, EC 4.1.1.32). Catalysed by phosphoenolpyruvate carboxykinase (GTP): P0M04_10115.
- L-Glutamate <=> L-Glutamine. 2 L-Glutamate + NADP+ <=> L-Glutamine + 2-Oxoglutarate + NADPH + H+ (R00114, EC 1.4.1.13). Catalysed by glutamate synthase (NADPH) large chain: P0M04_09780; glutamate synthase (NADPH) small chain: P0M04_09785.
- L-Glutamate <=> 2-Oxoglutarate. L-Glutamate + NAD+ + H2O <=> 2-Oxoglutarate + Ammonia + NADH + H+ (R00243, EC 1.4.1.2, 1.4.1.3). Catalysed by glutamate dehydrogenase (NAD(P)+): P0M04_16885; glutamate dehydrogenase: P0M04_10970.
- 2-Oxoglutarate <=> Succinyl-CoA. 2-Oxoglutarate + CoA + NAD+ <=> Succinyl-CoA + CO2 + NADH + H+ (R08549, EC 1.2.1.105). Catalysed by 2-oxoglutarate dehydrogenase E1 component: P0M04_17390; dihydrolipoyl dehydrogenase: P0M04_09975, lpdA; 2-oxoglutarate dehydrogenase E2 component (dihydrolipoamide succinyltransferase): odhB (P0M04_17395).
- L-Glutamate <=> L-Glutamyl-tRNA(Glu). tRNA(Glu) + L-Glutamate + ATP <=> L-Glutamyl-tRNA(Glu) + Diphosphate + AMP (R05578, EC 6.1.1.17). Catalysed by glutamyl-tRNA synthetase: gltX (P0M04_18950).
- L-Glutamyl-tRNA(Glu) <=> (S)-4-Amino-5-oxopentanoate. L-Glutamyl-tRNA(Glu) + NADPH + H+ <=> (S)-4-Amino-5-oxopentanoate + tRNA(Glu) + NADP+ (R04109, EC 1.2.1.70). Catalysed by glutamyl-tRNA reductase: hemA (P0M04_08550).
- (S)-4-Amino-5-oxopentanoate <=> 5-Aminolevulinate. 5-Aminolevulinate <=> (S)-4-Amino-5-oxopentanoate (R02272, EC 5.4.3.8). Catalysed by glutamate-1-semialdehyde 2,1-aminomutase: hemL (P0M04_12900).
- 5-Aminolevulinate <=> Porphobilinogen. 2 5-Aminolevulinate <=> Porphobilinogen + 2 H2O (R00036, EC 4.2.1.24). Catalysed by porphobilinogen synthase: hemB (P0M04_06970).
- Porphobilinogen <=> Hydroxymethylbilane. 4 Porphobilinogen + H2O <=> Hydroxymethylbilane + 4 Ammonia (R00084, EC 2.5.1.61). Catalysed by hydroxymethylbilane synthase: hemC (P0M04_31830).
- Hydroxymethylbilane <=> Uroporphyrinogen III. Hydroxymethylbilane <=> Uroporphyrinogen III + H2O (R03165, EC 4.2.1.75). Catalysed by uroporphyrinogen-III synthase: P0M04_31825.
- Uroporphyrinogen III <=> Precorrin 2. 2 S-Adenosyl-L-methionine + Uroporphyrinogen III <=> 2 S-Adenosyl-L-homocysteine + Precorrin 2 (R03194, EC 2.1.1.107). Catalysed by uroporphyrin-III C-methyltransferase: cobA (P0M04_00070); uroporphyrin-III C-methyltransferase: P0M04_31820.
- Isocitrate <=> Glyoxylate. Isocitrate <=> Succinate + Glyoxylate (R00479, EC 4.1.3.1). Catalysed by isocitrate/methylisocitrate lyase: aceA, P0M04_20175.
- 3-Phospho-D-glycerate <=> 3-Phosphonooxypyruvate. 3-Phospho-D-glycerate + NAD+ <=> 3-Phosphonooxypyruvate + NADH + H+ (R01513, EC 1.1.1.95). Catalysed by D-3-phosphoglycerate dehydrogenase / 2-oxoglutarate reductase: P0M04_10110, P0M04_10795.
- Glycerone phosphate <=> Methylglyoxal. Glycerone phosphate <=> Methylglyoxal + Orthophosphate (R01016, EC 4.2.3.3). Catalysed by methylglyoxal synthase: P0M04_13730.
- D-Fructose 6-phosphate <=> D-Fructose 1,6-bisphosphate. Diphosphate + D-Fructose 6-phosphate <=> Orthophosphate + D-Fructose 1,6-bisphosphate (R00764, EC 2.7.1.90). Catalysed by ATP-dependent phosphofructokinase / diphosphate-dependent phosphofructokinase: P0M04_19295.
- D-Ribose 5-phosphate <=> 5-Phospho-alpha-D-ribose 1-diphosphate. ATP + D-Ribose 5-phosphate <=> AMP + 5-Phospho-alpha-D-ribose 1-diphosphate (R01049, EC 2.7.6.1). Catalysed by ribose-phosphate pyrophosphokinase: P0M04_06830.
- L-Serine <=> O-Acetyl-L-serine. L-Serine + Acetyl-CoA <=> O-Acetyl-L-serine + CoA (R00586, EC 2.3.1.30). Catalysed by serine O-acetyltransferase: P0M04_11400, cysE (P0M04_30825).
- L-Serine <=> 5,10-Methylenetetrahydromethanopterin. L-Serine + 5,6,7,8-Tetrahydromethanopterin <=> 5,10-Methylenetetrahydromethanopterin + Glycine + H2O (R09099, EC 2.1.2.1). Catalysed by glycine hydroxymethyltransferase: P0M04_32510.
- 2-Phospho-D-glycerate <=> 3-Phospho-D-glycerate (R01518, EC 5.4.2.11). Catalysed by 2,3-bisphosphoglycerate-dependent phosphoglycerate mutase: gpmA (P0M04_07945); 2,3-bisphosphoglycerate-dependent phosphoglycerate mutase: P0M04_04305.
- alpha-D-Glucose 6-phosphate <=> beta-D-Fructose 6-phosphate (R02740, EC 5.3.1.9). Catalysed by glucose-6-phosphate isomerase: pgi.
- Toluate <=> cis-1,2-Dihydroxy-4-methylcyclohexa-3,5-diene-1-carboxylate. Toluate + Oxygen + NADPH + H+ <=> cis-1,2-Dihydroxy-4-methylcyclohexa-3,5-diene-1-carboxylate + NADP+ (R05291, EC 1.14.12.-). Catalysed by benzoate/toluate 1,2-dioxygenase subunit alpha: benA; benzoate/toluate 1,2-dioxygenase subunit beta: benB; benzoate/toluate 1,2-dioxygenase reductase component: benC.
- cis-1,2-Dihydroxy-4-methylcyclohexa-3,5-diene-1-carboxylate <=> 4-Methylcatechol. cis-1,2-Dihydroxy-4-methylcyclohexa-3,5-diene-1-carboxylate + NADP+ <=> 4-Methylcatechol + CO2 + NADPH + H+ (R05293, EC 1.3.1.67). Catalysed by dihydroxycyclohexadiene carboxylate dehydrogenase: benD.
- Homogentisate <=> 4-Maleylacetoacetate. Homogentisate + Oxygen <=> 4-Maleylacetoacetate (R02519, EC 1.13.11.5). Catalysed by homogentisate 1,2-dioxygenase: hmgA (P0M04_25855).
- 4-Maleylacetoacetate <=> 4-Fumarylacetoacetate (R03181, EC 5.2.1.2). Catalysed by maleylacetoacetate isomerase: maiA (P0M04_17840), maiA (P0M04_17930).
- Benzene-1,2,4-triol <=> 2-Maleylacetate. Benzene-1,2,4-triol + Oxygen <=> 2-Maleylacetate (R03891, EC 1.13.11.37). Catalysed by hydroxyquinol 1,2-dioxygenase: P0M04_19420.
- Benzene-1,2,4-triol <=> 3-Hydroxy-cis,cis-muconate. Benzene-1,2,4-triol + Oxygen <=> 3-Hydroxy-cis,cis-muconate (R04061, EC 1.13.11.37). Catalysed by hydroxyquinol 1,2-dioxygenase: P0M04_19420.
- 3-Fumarylpyruvate <=> Fumarate + Pyruvate. 3-Fumarylpyruvate + H2O <=> Fumarate + Pyruvate (R01085, EC 3.7.1.20). Catalysed by fumarylpyruvate hydrolase: P0M04_01425.
- 4-Hydroxybenzoate <=> Phenol. 4-Hydroxybenzoate <=> Phenol + CO2 (R01238, EC 4.1.1.61). Catalysed by flavin prenyltransferase: P0M04_09730.
- 3,4-Dihydroxybenzoate <=> 3-Carboxy-cis,cis-muconate. 3,4-Dihydroxybenzoate + Oxygen <=> 3-Carboxy-cis,cis-muconate (R01631, EC 1.13.11.3). Catalysed by protocatechuate 3,4-dioxygenase, beta subunit: pcaH (P0M04_23755).
- Formate <=> CO2. Formate + NAD+ <=> H+ + CO2 + NADH (R00519, EC 1.17.1.9). Catalysed by formate dehydrogenase major subunit: fdhF (P0M04_13625), P0M04_20385; formate dehydrogenase iron-sulfur subunit: fdh3B (P0M04_20390); formate dehydrogenase subunit gamma: P0M04_20400; formate dehydrogenase beta subunit: P0M04_13620.
- 4-Hydroxybenzoate <=> 3,4-Dihydroxybenzoate. 4-Hydroxybenzoate + Oxygen + NADPH + H+ <=> 3,4-Dihydroxybenzoate + NADP+ + H2O (R01298, EC 1.14.13.2). Catalysed by p-hydroxybenzoate 3-monooxygenase: P0M04_23805.
- Benzoate <=> (1R,6S)-1,6-Dihydroxycyclohexa-2,4-diene-1-carboxylate. Benzoate + NADPH + H+ + Oxygen <=> (1R,6S)-1,6-Dihydroxycyclohexa-2,4-diene-1-carboxylate + NADP+ (R05622, EC 1.14.12.10). Catalysed by benzoate/toluate 1,2-dioxygenase subunit alpha: benA; benzoate/toluate 1,2-dioxygenase subunit beta: benB; benzoate/toluate 1,2-dioxygenase reductase component: benC.
- 2,3-Dihydroxytoluene <=> 2-Hydroxy-6-keto-2,4-heptadienoate. 2,3-Dihydroxytoluene + Oxygen <=> 2-Hydroxy-6-keto-2,4-heptadienoate (R04089, EC 1.13.11.2). Catalysed by catechol 2,3-dioxygenase: P0M04_30650.
- Formaldehyde <=> Formate. Formaldehyde + NAD+ + H2O <=> Formate + NADH + H+ (R00604, EC 1.2.1.46). Catalysed by glutathione-independent formaldehyde dehydrogenase: P0M04_10120.
- S-(Hydroxymethyl)glutathione <=> S-Formylglutathione. S-(Hydroxymethyl)glutathione + NAD+ <=> S-Formylglutathione + NADH + H+ (R06983, EC 1.1.1.284). Catalysed by S-(hydroxymethyl)glutathione dehydrogenase / alcohol dehydrogenase: P0M04_04235.
- S-Formylglutathione <=> Formate. S-Formylglutathione + H2O <=> Formate + Glutathione (R00527, EC 3.1.2.12). Catalysed by S-formylglutathione hydrolase: fghA (P0M04_20695).
- Toluene <=> o-Cresol. Toluene + Oxygen + NADH + H+ <=> o-Cresol + NAD+ + H2O (R03560, EC 1.14.13.243). Catalysed by phenol/toluene 2-monooxygenase (NADH) P3/A3: P0M04_30695; phenol/toluene 2-monooxygenase (NADH) P1/A1: P0M04_30705; phenol/toluene 2-monooxygenase (NADH) P2/A2: P0M04_30700; phenol/toluene 2-monooxygenase (NADH) P4/A4: P0M04_30690; phenol/toluene 2-monooxygenase (NADH) P5/A5: P0M04_30685; phenol/toluene 2-monooxygenase (NADH) P0/A0: P0M04_30710.
- o-Cresol <=> 2,3-Dihydroxytoluene. o-Cresol + Oxygen + NADH + H+ <=> 2,3-Dihydroxytoluene + NAD+ + H2O (R03608, EC 1.14.13.243). Catalysed by phenol/toluene 2-monooxygenase (NADH) P3/A3: P0M04_30695; phenol/toluene 2-monooxygenase (NADH) P1/A1: P0M04_30705; phenol/toluene 2-monooxygenase (NADH) P2/A2: P0M04_30700; phenol/toluene 2-monooxygenase (NADH) P4/A4: P0M04_30690; phenol/toluene 2-monooxygenase (NADH) P5/A5: P0M04_30685; phenol/toluene 2-monooxygenase (NADH) P0/A0: P0M04_30710.
- D-Gluconic acid <=> 6-Phospho-D-gluconate. ATP + D-Gluconic acid <=> ADP + 6-Phospho-D-gluconate (R01737, EC 2.7.1.12). Catalysed by gluconokinase: P0M04_10250.
- 2-Dehydro-3-deoxy-D-gluconate <=> (4S)-4,6-Dihydroxy-2,5-dioxohexanoate. 2-Dehydro-3-deoxy-D-gluconate + NAD+ <=> (4S)-4,6-Dihydroxy-2,5-dioxohexanoate + NADH + H+ (R01542, EC 1.1.1.127). Catalysed by 2-dehydro-3-deoxy-D-gluconate 5-dehydrogenase: kduD (P0M04_27350).
- L-Aspartate 4-semialdehyde <=> (2S,4S)-4-Hydroxy-2,3,4,5-tetrahydrodipicolinate. L-Aspartate 4-semialdehyde + Pyruvate <=> (2S,4S)-4-Hydroxy-2,3,4,5-tetrahydrodipicolinate + H2O (R10147, EC 4.3.3.7). Catalysed by 4-hydroxy-tetrahydrodipicolinate synthase: dapA (P0M04_16185).
- 3-Hydroxypimeloyl-CoA <=> 3-Oxopimeloyl-CoA. 3-Hydroxypimeloyl-CoA + NAD+ <=> 3-Oxopimeloyl-CoA + NADH + H+ (R05305, EC 1.1.1.35). Catalysed by 3-hydroxyacyl-CoA dehydrogenase: P0M04_06435, P0M04_26875.
- 3-Oxopimeloyl-CoA <=> Glutaryl-CoA. 3-Oxopimeloyl-CoA + CoA <=> Glutaryl-CoA + Acetyl-CoA (R05586, EC 2.3.1.16). Catalysed by acetyl-CoA acyltransferase: P0M04_06430.
- Xanthine <=> Urate. Xanthine + NAD+ + H2O <=> Urate + NADH + H+ (R02103, EC 1.17.1.4). Catalysed by xanthine dehydrogenase YagR molybdenum-binding subunit: P0M04_01625, P0M04_10340, P0M04_25045, P0M04_26480, P0M04_26540; xanthine dehydrogenase YagS FAD-binding subunit: P0M04_01620, P0M04_10335, P0M04_25040, P0M04_26450; xanthine dehydrogenase small subunit: xdhA (P0M04_03165); xanthine dehydrogenase large subunit: xdhB (P0M04_03160); xanthine dehydrogenase YagT iron-sulfur-binding subunit: P0M04_01615, P0M04_10330, paoA (P0M04_25035), paoA (P0M04_26455), P0M04_26530.
- 5-Hydroxyisourate <=> 5-Hydroxy-2-oxo-4-ureido-2,5-dihydro-1H-imidazole-5-carboxylate. 5-Hydroxyisourate + H2O <=> 5-Hydroxy-2-oxo-4-ureido-2,5-dihydro-1H-imidazole-5-carboxylate (R06601, EC 3.5.2.17). Catalysed by 5-hydroxyisourate hydrolase: uraH (P0M04_23195).
- (S)-Allantoin <=> Allantoate. (S)-Allantoin + H2O <=> Allantoate (R02425, EC 3.5.2.5). Catalysed by allantoinase: puuE (P0M04_23185).
- Urea <=> HCO3- + Ammonia. Urea + 2 H2O <=> HCO3- + 2 Ammonia (R13420, EC 3.5.1.5). Catalysed by urease subunit alpha: ureC (P0M04_28460); urease subunit beta: P0M04_28465; urease subunit gamma: P0M04_28475.
- Ammonia <=> L-Glutamine. ATP + L-Glutamate + Ammonia <=> ADP + Orthophosphate + L-Glutamine (R00253, EC 6.3.1.2). Catalysed by glutamine synthetase: P0M04_11590, P0M04_11620.
- Acrylic acid <=> Acrylamide. Acrylic acid + Ammonia <=> Acrylamide + H2O (R05551, EC 3.5.1.4). Catalysed by amidase: P0M04_19005, P0M04_32325.
- 3-Oxoadipate <=> 2-Maleylacetate. 3-Oxoadipate + NAD+ <=> 2-Maleylacetate + NADH + H+ (R02988, EC 1.3.1.32). Catalysed by maleylacetate reductase: P0M04_19450.
- 3-Oxoadipate <=> 2-Maleylacetate. 3-Oxoadipate + NADP+ <=> 2-Maleylacetate + NADPH + H+ (R02989, EC 1.3.1.32). Catalysed by maleylacetate reductase: P0M04_19450.
- 3-Oxoadipate <=> 3-Oxoadipyl-CoA. Succinyl-CoA + 3-Oxoadipate <=> Succinate + 3-Oxoadipyl-CoA (R02990, EC 2.8.3.6). Catalysed by 3-oxoadipate CoA-transferase, alpha subunit: P0M04_23895; 3-oxoadipate CoA-transferase, beta subunit: P0M04_23900.
- Methanethiol <=> Hydrogen sulfide. Methanethiol + Oxygen + H2O <=> Hydrogen sulfide + Formaldehyde + Hydrogen peroxide (R01851, EC 1.8.3.4). Catalysed by methanethiol oxidase: P0M04_26920.
- Anthranilate <=> Anthraniloyl-CoA. ATP + Anthranilate + CoA <=> AMP + Diphosphate + Anthraniloyl-CoA (R00982, EC 6.2.1.32). Catalysed by 2-aminobenzoate-CoA ligase: P0M04_27455.
- Anthraniloyl-CoA <=> 2-Amino-5-oxocyclohex-1-enecarbonyl-CoA. Anthraniloyl-CoA + Oxygen + 2 NADH + 2 H+ <=> 2-Amino-5-oxocyclohex-1-enecarbonyl-CoA + H2O + 2 NAD+ (R03998, EC 1.14.13.40). Catalysed by anthraniloyl-CoA monooxygenase: P0M04_27450.
- Anthraniloyl-CoA <=> 2-Amino-5-oxocyclohex-1-enecarbonyl-CoA. Anthraniloyl-CoA + Oxygen + 2 NADPH + 2 H+ <=> 2-Amino-5-oxocyclohex-1-enecarbonyl-CoA + H2O + 2 NADP+ (R03999, EC 1.14.13.40). Catalysed by anthraniloyl-CoA monooxygenase: P0M04_27450.
- Thiosulfate <=> Sulfite. Thiosulfate + Cyanide ion <=> Sulfite + Thiocyanate (R01931, EC 2.8.1.1). Catalysed by thiosulfate/3-mercaptopyruvate sulfurtransferase: P0M04_04130.
- Parapyruvate <=> Pyruvate. Parapyruvate <=> 2 Pyruvate (R00008, EC 4.1.3.17). Catalysed by 4-hydroxy-4-methyl-2-oxoglutarate aldolase: ligK (P0M04_30045).
- D-Glucose 1-phosphate <=> UDP-glucose. UTP + D-Glucose 1-phosphate <=> Diphosphate + UDP-glucose (R00289, EC 2.7.7.9). Catalysed by UTP--glucose-1-phosphate uridylyltransferase: galU (P0M04_21660); UTP---glucose-1-phosphate uridylyltransferase: P0M04_00340.
- UDP-glucose <=> UDP-glucuronate. UDP-glucose + H2O + 2 NAD+ <=> UDP-glucuronate + 2 NADH + 2 H+ (R00286, EC 1.1.1.22). Catalysed by UDPglucose 6-dehydrogenase: P0M04_00720, P0M04_08455.
- 4-Carboxy-4-hydroxy-2-oxoadipate <=> Pyruvate + Oxaloacetate. 4-Carboxy-4-hydroxy-2-oxoadipate <=> Oxaloacetate + Pyruvate (R00350, EC 4.1.3.17). Catalysed by 4-hydroxy-4-methyl-2-oxoglutarate aldolase: ligK.
- O-Phospho-L-serine <=> L-Serine. O-Phospho-L-serine + H2O <=> L-Serine + Orthophosphate (R00582, EC 3.1.3.3). Catalysed by phosphoserine phosphatase: serB (P0M04_27815).
- (R)-Lactate <=> Pyruvate. (R)-Lactate + NAD+ <=> Pyruvate + NADH + H+ (R00704, EC 1.1.1.28). Catalysed by D-lactate dehydrogenase: P0M04_31625.
- Ethanol <=> Acetaldehyde. Ethanol + NADP+ <=> Acetaldehyde + NADPH + H+ (R00746, EC 1.1.1.2). Catalysed by alcohol/geraniol dehydrogenase (NADP+): P0M04_14115; alcohol dehydrogenase (NADP+): P0M04_22820.
- Ethanol <=> Acetaldehyde. Ethanol + NAD+ <=> Acetaldehyde + NADH + H+ (R00754, EC 1.1.1.1). Catalysed by S-(hydroxymethyl)glutathione dehydrogenase / alcohol dehydrogenase: P0M04_04235.
- D-Fructose 1-phosphate <=> Glycerone phosphate. D-Fructose 1-phosphate <=> Glycerone phosphate + D-Glyceraldehyde (R02568, EC 4.1.2.13). Catalysed by fructose-bisphosphate aldolase, class II: fba.
- alpha-D-Glucose <=> beta-D-Glucose (R01602, EC 5.1.3.3). Catalysed by aldose 1-epimerase: P0M04_01505, P0M04_29710.
- beta-D-Glucose <=> D-Glucono-1,5-lactone. beta-D-Glucose + NAD+ <=> D-Glucono-1,5-lactone + NADH + H+ (R01520, EC 1.1.1.47). Catalysed by glucose 1-dehydrogenase: P0M04_01335.
- D-Glucono-1,5-lactone <=> D-Gluconic acid. D-Glucono-1,5-lactone + H2O <=> D-Gluconic acid (R01519, EC 3.1.1.17). Catalysed by gluconolactonase: P0M04_02040, P0M04_18300.
- beta-D-Glucose <=> D-Glucono-1,5-lactone. beta-D-Glucose + NADP+ <=> D-Glucono-1,5-lactone + NADPH + H+ (R01521, EC 1.1.1.47). Catalysed by glucose 1-dehydrogenase: P0M04_01335.
- beta-D-Glucose <=> beta-D-Glucose 6-phosphate. ATP + beta-D-Glucose <=> ADP + beta-D-Glucose 6-phosphate (R01600, EC 2.7.1.2). Catalysed by glucokinase: P0M04_02400, P0M04_14080, glk (P0M04_14140), P0M04_14510, glk (P0M04_21030), P0M04_25535, P0M04_29145, glk (P0M04_30175).
- alpha-D-Glucose <=> alpha-D-Glucose 6-phosphate. ATP + alpha-D-Glucose <=> ADP + alpha-D-Glucose 6-phosphate (R01786, EC 2.7.1.2). Catalysed by glucokinase: P0M04_02400, P0M04_14080, glk, P0M04_14510, P0M04_25535, P0M04_29145.
- D-Glucose 1-phosphate <=> alpha-D-Glucose 6-phosphate (R00959, EC 5.4.2.2). Catalysed by phosphoglucomutase: P0M04_14050; phosphomannomutase / phosphoglucomutase: P0M04_12990.
